# Biosynthesis of secondary metabolites - Petrimonas mucosa (part 1 of 2)
KEGG pathway pmuc01110
Organism: Petrimonas mucosa (Prokaryotes > Bacteria > Bacteroidota > Petrimonas)
The steps and any description are KEGG's general ones. This genome's genes are matched to them by orthology.
Class: Pathway map

Valine/isoleucine biosynthesis, pyruvate => valine / 2-oxobutanoate => isoleucine (module M00019, complete in this genome)
Step 1: Pyruvate <=> (S)-2-Acetolactate. (S)-2-Acetolactate + CO2 <=> 2 Pyruvate (R00226, EC 2.2.1.6). Catalysed by acetolactate synthase I/II/III large subunit: ilvB (ING2E5A_2807); acetolactate synthase I/III small subunit: ilvH (ING2E5A_2808).
Step 2: (S)-2-Acetolactate <=> 3-Hydroxy-3-methyl-2-oxobutanoic acid (R05071, EC 1.1.1.86). Catalysed by ketol-acid reductoisomerase: ilv-2 (ING2E5A_2809).
Step 3: 3-Hydroxy-3-methyl-2-oxobutanoic acid <=> (R)-2,3-Dihydroxy-3-methylbutanoate. (R)-2,3-Dihydroxy-3-methylbutanoate + NADP+ <=> 3-Hydroxy-3-methyl-2-oxobutanoic acid + NADPH + H+ (R04440, EC 1.1.1.86). Catalysed by ketol-acid reductoisomerase: ilv-2.
  Alternative to steps 2-3: (S)-2-Acetolactate => (R)-2,3-Dihydroxy-3-methylbutanoate. (R)-2,3-Dihydroxy-3-methylbutanoate + NADP+ <=> (S)-2-Acetolactate + NADPH + H+ (R04439, EC 1.1.1.86). Catalysed by ketol-acid reductoisomerase: ilv-2.
Step 4: (R)-2,3-Dihydroxy-3-methylbutanoate <=> 3-Methyl-2-oxobutanoic acid. (R)-2,3-Dihydroxy-3-methylbutanoate <=> 3-Methyl-2-oxobutanoic acid + H2O (R04441, EC 4.2.1.9). Catalysed by dihydroxy-acid dehydratase: ilvD (ING2E5A_2806).
Step 5: 3-Methyl-2-oxobutanoic acid <=> L-Valine. L-Valine + 2-Oxoglutarate <=> 3-Methyl-2-oxobutanoic acid + L-Glutamate (R01214, EC 2.6.1.42). Catalysed by branched-chain amino acid aminotransferase: ilvE (ING2E5A_0307).
Step 6: New starting compound: 2-Oxobutanoate <=> (S)-2-Aceto-2-hydroxybutanoate. Pyruvate + 2-Oxobutanoate <=> (S)-2-Aceto-2-hydroxybutanoate + CO2 (R08648, EC 2.2.1.6). Catalysed by acetolactate synthase I/II/III large subunit: ilvB; acetolactate synthase I/III small subunit: ilvH.
Step 7: (S)-2-Aceto-2-hydroxybutanoate <=> (R)-3-Hydroxy-3-methyl-2-oxopentanoate (R05069, EC 1.1.1.86). Catalysed by ketol-acid reductoisomerase: ilv-2.
Step 8: (R)-3-Hydroxy-3-methyl-2-oxopentanoate <=> (R)-2,3-Dihydroxy-3-methylpentanoate. (R)-2,3-Dihydroxy-3-methylpentanoate + NADP+ <=> (R)-3-Hydroxy-3-methyl-2-oxopentanoate + NADPH + H+ (R05068, EC 1.1.1.86). Catalysed by ketol-acid reductoisomerase: ilv-2.
Step 9: (R)-2,3-Dihydroxy-3-methylpentanoate <=> (S)-3-Methyl-2-oxopentanoic acid. (R)-2,3-Dihydroxy-3-methylpentanoate <=> (S)-3-Methyl-2-oxopentanoic acid + H2O (R05070, EC 4.2.1.9). Catalysed by dihydroxy-acid dehydratase: ilvD.
Step 10: (S)-3-Methyl-2-oxopentanoic acid <=> L-Isoleucine. L-Isoleucine + 2-Oxoglutarate <=> (S)-3-Methyl-2-oxopentanoic acid + L-Glutamate (R02199, EC 2.6.1.42). Catalysed by branched-chain amino acid aminotransferase: ilvE.

Histidine biosynthesis, PRPP => histidine (module M00026, complete in this genome)
Step 1: 5-Phospho-alpha-D-ribose 1-diphosphate <=> 1-(5-Phospho-D-ribosyl)-ATP. 1-(5-Phospho-D-ribosyl)-ATP + Diphosphate <=> ATP + 5-Phospho-alpha-D-ribose 1-diphosphate (R01071, EC 2.4.2.17). Catalysed by ATP phosphoribosyltransferase: hisG (ING2E5A_1603).
Step 2: 1-(5-Phospho-D-ribosyl)-ATP <=> Phosphoribosyl-AMP. 1-(5-Phospho-D-ribosyl)-ATP + H2O <=> Phosphoribosyl-AMP + Diphosphate (R04035, EC 3.6.1.31). Catalysed by phosphoribosyl-AMP cyclohydrolase / phosphoribosyl-ATP pyrophosphohydrolase: hisI (ING2E5A_1596).
Step 3: Phosphoribosyl-AMP <=> 5-(5-Phospho-D-ribosylaminoformimino)-1-(5-phosphoribosyl)-imidazole-4-carboxamide. Phosphoribosyl-AMP + H2O <=> 5-(5-Phospho-D-ribosylaminoformimino)-1-(5-phosphoribosyl)-imidazole-4-carboxamide (R04037, EC 3.5.4.19). Catalysed by phosphoribosyl-AMP cyclohydrolase / phosphoribosyl-ATP pyrophosphohydrolase: hisI.
Step 4: 5-(5-Phospho-D-ribosylaminoformimino)-1-(5-phosphoribosyl)-imidazole-4-carboxamide <=> N-(5'-Phospho-D-1'-ribulosylformimino)-5-amino-1-(5''-phospho-D-ribosyl)-4-imidazolecarboxamide (R04640, EC 5.3.1.16). Catalysed by phosphoribosylformimino-5-aminoimidazole carboxamide ribotide isomerase: hisA (ING2E5A_1598).
Step 5: N-(5'-Phospho-D-1'-ribulosylformimino)-5-amino-1-(5''-phospho-D-ribosyl)-4-imidazolecarboxamide <=> D-erythro-1-(Imidazol-4-yl)glycerol 3-phosphate. N-(5'-Phospho-D-1'-ribulosylformimino)-5-amino-1-(5''-phospho-D-ribosyl)-4-imidazolecarboxamide + L-Glutamine <=> D-erythro-1-(Imidazol-4-yl)glycerol 3-phosphate + 1-(5'-Phosphoribosyl)-5-amino-4-imidazolecarboxamide + L-Glutamate (R04558, EC 4.3.2.10). Catalysed by imidazole glycerol-phosphate synthase subunit HisF: hisF (ING2E5A_1597); imidazole glycerol-phosphate synthase subunit HisH: hisH (ING2E5A_1599).
Step 6: D-erythro-1-(Imidazol-4-yl)glycerol 3-phosphate <=> 3-(Imidazol-4-yl)-2-oxopropyl phosphate. D-erythro-1-(Imidazol-4-yl)glycerol 3-phosphate <=> 3-(Imidazol-4-yl)-2-oxopropyl phosphate + H2O (R03457, EC 4.2.1.19). Catalysed by imidazoleglycerol-phosphate dehydratase / histidinol-phosphatase: hisB (ING2E5A_1600).
Step 7: 3-(Imidazol-4-yl)-2-oxopropyl phosphate <=> L-Histidinol phosphate. L-Histidinol phosphate + 2-Oxoglutarate <=> 3-(Imidazol-4-yl)-2-oxopropyl phosphate + L-Glutamate (R03243, EC 2.6.1.9). Catalysed by histidinol-phosphate aminotransferase: hisC (ING2E5A_1601).
Step 8: L-Histidinol phosphate <=> L-Histidinol. L-Histidinol phosphate + H2O <=> L-Histidinol + Orthophosphate (R03013, EC 3.1.3.15). Catalysed by imidazoleglycerol-phosphate dehydratase / histidinol-phosphatase: hisB.
Step 9: L-Histidinol <=> L-Histidinal. L-Histidinol + NAD+ <=> L-Histidinal + NADH + H+ (R03012, EC 1.1.1.23). Catalysed by histidinol dehydrogenase: hisD (ING2E5A_1602).
Step 10: L-Histidinal <=> L-Histidine. L-Histidinal + H2O + NAD+ <=> L-Histidine + NADH + H+ (R01163, EC 1.1.1.23). Catalysed by histidinol dehydrogenase: hisD.

Lysine biosynthesis, DAP aminotransferase pathway, aspartate => lysine (module M00527, complete in this genome)
Step 1: L-Aspartate <=> 4-Phospho-L-aspartate. ATP + L-Aspartate <=> ADP + 4-Phospho-L-aspartate (R00480, EC 2.7.2.4). Catalysed by aspartate kinase: ask (ING2E5A_3055); bifunctional aspartokinase / homoserine dehydrogenase 1: thrA (ING2E5A_0097).
Step 2: 4-Phospho-L-aspartate <=> L-Aspartate 4-semialdehyde. L-Aspartate 4-semialdehyde + Orthophosphate + NADP+ <=> 4-Phospho-L-aspartate + NADPH + H+ (R02291, EC 1.2.1.11). Catalysed by aspartate-semialdehyde dehydrogenase: asd (ING2E5A_0192).
Step 3: L-Aspartate 4-semialdehyde <=> (2S,4S)-4-Hydroxy-2,3,4,5-tetrahydrodipicolinate. L-Aspartate 4-semialdehyde + Pyruvate <=> (2S,4S)-4-Hydroxy-2,3,4,5-tetrahydrodipicolinate + H2O (R10147, EC 4.3.3.7). Catalysed by 4-hydroxy-tetrahydrodipicolinate synthase: dapA_3 (ING2E5A_2488).
Step 4: (2S,4S)-4-Hydroxy-2,3,4,5-tetrahydrodipicolinate <=> 2,3,4,5-Tetrahydrodipicolinate. 2,3,4,5-Tetrahydrodipicolinate + NAD+ + H2O <=> (2S,4S)-4-Hydroxy-2,3,4,5-tetrahydrodipicolinate + NADH + H+ (R04198, EC 1.17.1.8). Catalysed by 4-hydroxy-tetrahydrodipicolinate reductase: dapB (ING2E5A_0638). Alternatively: 2,3,4,5-Tetrahydrodipicolinate + NADP+ + H2O <=> (2S,4S)-4-Hydroxy-2,3,4,5-tetrahydrodipicolinate + NADPH + H+ (R04199, EC 1.17.1.8). Catalysed by 4-hydroxy-tetrahydrodipicolinate reductase: dapB.
Step 5: 2,3,4,5-Tetrahydrodipicolinate <=> LL-2,6-Diaminoheptanedioate. LL-2,6-Diaminoheptanedioate + 2-Oxoglutarate <=> 2,3,4,5-Tetrahydrodipicolinate + L-Glutamate + H2O (R07613, EC 2.6.1.83). Catalysed by LL-diaminopimelate aminotransferase: dapL_1 (ING2E5A_0030), dapL_3 (ING2E5A_2387).
Step 6: LL-2,6-Diaminoheptanedioate <=> meso-2,6-Diaminoheptanedioate (R02735, EC 5.1.1.7). Catalysed by diaminopimelate epimerase: dapF (ING2E5A_2388).
Step 7: meso-2,6-Diaminoheptanedioate <=> L-Lysine. meso-2,6-Diaminoheptanedioate <=> L-Lysine + CO2 (R00451, EC 4.1.1.20). Catalysed by diaminopimelate decarboxylase: lysA (ING2E5A_2640).

Tryptophan biosynthesis, chorismate => tryptophan (module M00023, complete in this genome)
Step 1: Chorismate <=> Anthranilate. Chorismate + Ammonia <=> Anthranilate + Pyruvate + H2O (R00985, EC 4.1.3.27). Catalysed by anthranilate synthase component I: trpE (ING2E5A_0505); anthranilate synthase component II: ING2E5A_0504. Alternatively: Chorismate + L-Glutamine <=> Anthranilate + Pyruvate + L-Glutamate (R00986, EC 4.1.3.27). Catalysed by anthranilate synthase component I: trpE; anthranilate synthase component II: ING2E5A_0504.
Step 2: Anthranilate <=> N-(5-Phospho-D-ribosyl)anthranilate. N-(5-Phospho-D-ribosyl)anthranilate + Diphosphate <=> Anthranilate + 5-Phospho-alpha-D-ribose 1-diphosphate (R01073, EC 2.4.2.18). Catalysed by anthranilate phosphoribosyltransferase: trpD (ING2E5A_0503).
Step 3: N-(5-Phospho-D-ribosyl)anthranilate <=> 1-(2-Carboxyphenylamino)-1-deoxy-D-ribulose 5-phosphate (R03509, EC 5.3.1.24). Catalysed by phosphoribosylanthranilate isomerase: trpF (ING2E5A_0501).
Step 4: 1-(2-Carboxyphenylamino)-1-deoxy-D-ribulose 5-phosphate <=> Indoleglycerol phosphate. 1-(2-Carboxyphenylamino)-1-deoxy-D-ribulose 5-phosphate <=> Indoleglycerol phosphate + CO2 + H2O (R03508, EC 4.1.1.48). Catalysed by indole-3-glycerol phosphate synthase: trpC (ING2E5A_0502).
Step 5: Indoleglycerol phosphate <=> L-Tryptophan. L-Serine + Indoleglycerol phosphate <=> L-Tryptophan + D-Glyceraldehyde 3-phosphate + H2O (R02722, EC 4.2.1.20). Catalysed by tryptophan synthase alpha chain: trpA (ING2E5A_0500); tryptophan synthase beta chain: trpB (ING2E5A_0506); tryptophan synthase beta chain: trpB2 (ING2E5A_1746).

Leucine biosynthesis, 2-oxoisovalerate => 2-oxoisocaproate (module M00432, complete in this genome)
Step 1: 3-Methyl-2-oxobutanoic acid + Acetyl-CoA <=> alpha-Isopropylmalate. alpha-Isopropylmalate + CoA <=> Acetyl-CoA + 3-Methyl-2-oxobutanoic acid + H2O (R01213, EC 2.3.3.13). Catalysed by 2-isopropylmalate synthase: leuA (ING2E5A_2801).
Step 2: alpha-Isopropylmalate <=> (2R,3S)-3-Isopropylmalate. alpha-Isopropylmalate <=> 2-Isopropylmaleate + H2O (R03968, EC 4.2.1.33). Catalysed by 3-isopropylmalate/(R)-2-methylmalate dehydratase large subunit: leuC (ING2E5A_2802); 3-isopropylmalate/(R)-2-methylmalate dehydratase small subunit: leuD (ING2E5A_2803). Then: (2R,3S)-3-Isopropylmalate <=> 2-Isopropylmaleate + H2O (R04001, EC 4.2.1.33). Catalysed by 3-isopropylmalate/(R)-2-methylmalate dehydratase large subunit: leuC; 3-isopropylmalate/(R)-2-methylmalate dehydratase small subunit: leuD.
Step 3: (2R,3S)-3-Isopropylmalate => 4-Methyl-2-oxopentanoate. (2R,3S)-3-Isopropylmalate + NAD+ <=> (2S)-2-Isopropyl-3-oxosuccinate + NADH + H+ (R04426, EC 1.1.1.85). Catalysed by 3-isopropylmalate dehydrogenase: leuB (ING2E5A_2805). Then: 4-Methyl-2-oxopentanoate + CO2 <=> (2S)-2-Isopropyl-3-oxosuccinate (R01652). Non-enzymatic.

dTDP-L-Rha biosynthesis, Glc-1P => dTDP-L-Rha (module M00793, complete in this genome)
Step 1: D-Glucose 1-phosphate <=> dTDP-glucose. dTTP + D-Glucose 1-phosphate <=> Diphosphate + dTDP-glucose (R02328, EC 2.7.7.24). Catalysed by glucose-1-phosphate thymidylyltransferase: rmlA1 (ING2E5A_2814).
Step 2: dTDP-glucose <=> dTDP-4-oxo-6-deoxy-D-glucose. dTDP-glucose <=> dTDP-4-oxo-6-deoxy-D-glucose + H2O (R06513, EC 4.2.1.46). Catalysed by dTDP-glucose 4,6-dehydratase: rfbB1 (ING2E5A_2816).
Step 3: dTDP-4-oxo-6-deoxy-D-glucose <=> dTDP-4-dehydro-beta-L-rhamnose (R06514, EC 5.1.3.13). Catalysed by dTDP-4-dehydrorhamnose 3,5-epimerase: rmlC (ING2E5A_2815).
Step 4: dTDP-4-dehydro-beta-L-rhamnose <=> dTDP-L-rhamnose. dTDP-L-rhamnose + NADP+ <=> dTDP-4-dehydro-beta-L-rhamnose + NADPH + H+ (R02777, EC 1.1.1.133). Catalysed by dTDP-4-dehydrorhamnose reductase: rmlD (ING2E5A_1348).

Cysteine biosynthesis, serine => cysteine (module M00021, complete in this genome)
Step 1: L-Serine <=> O-Acetyl-L-serine. L-Serine + Acetyl-CoA <=> O-Acetyl-L-serine + CoA (R00586, EC 2.3.1.30). Catalysed by serine O-acetyltransferase: srpH (ING2E5A_2469).
Step 2: O-Acetyl-L-serine + Hydrogen sulfide <=> L-Cysteine. O-Acetyl-L-serine + Hydrogen sulfide <=> L-Cysteine + Acetate (R00897, EC 2.5.1.47). Catalysed by cysteine synthase: cysK (ING2E5A_2468).

Riboflavin biosynthesis, plants and bacteria, GTP => riboflavin/FMN/FAD (module M00125, partly present)
Step 1: GTP <=> 2,5-Diamino-6-(5-phospho-D-ribosylamino)pyrimidin-4(3H)-one. GTP + 4 H2O <=> Formate + 2,5-Diamino-6-(5-phospho-D-ribosylamino)pyrimidin-4(3H)-one + 2 Orthophosphate (R00425, EC 3.5.4.25). Catalysed by 3,4-dihydroxy 2-butanone 4-phosphate synthase / GTP cyclohydrolase II: ribBA (ING2E5A_1385).
Step 2: 2,5-Diamino-6-(5-phospho-D-ribosylamino)pyrimidin-4(3H)-one <=> 5-Amino-6-(5'-phosphoribosylamino)uracil. 2,5-Diamino-6-(5-phospho-D-ribosylamino)pyrimidin-4(3H)-one + H2O <=> 5-Amino-6-(5'-phosphoribosylamino)uracil + Ammonia (R03459, EC 3.5.4.26). Catalysed by diaminohydroxyphosphoribosylaminopyrimidine deaminase / 5-amino-6-(5-phosphoribosylamino)uracil reductase: ribD (ING2E5A_0488).
Step 3: 5-Amino-6-(5'-phosphoribosylamino)uracil <=> 5-Amino-6-(5'-phospho-D-ribitylamino)uracil. 5-Amino-6-(5'-phospho-D-ribitylamino)uracil + NADP+ <=> 5-Amino-6-(5'-phosphoribosylamino)uracil + NADPH + H+ (R03458, EC 1.1.1.193). Catalysed by diaminohydroxyphosphoribosylaminopyrimidine deaminase / 5-amino-6-(5-phosphoribosylamino)uracil reductase: ribD.
Step 4: 5-Amino-6-(5'-phospho-D-ribitylamino)uracil <=> 5-Amino-6-(1-D-ribitylamino)uracil. Reaction R07280. No gene is listed for this step.
Step 5: New starting compound: D-Ribulose 5-phosphate <=> L-3,4-Dihydroxybutan-2-one 4-phosphate. D-Ribulose 5-phosphate <=> L-3,4-Dihydroxybutan-2-one 4-phosphate + Formate (R07281, EC 4.1.99.12). Catalysed by 3,4-dihydroxy 2-butanone 4-phosphate synthase / GTP cyclohydrolase II: ribBA.
Step 6: 5-Amino-6-(1-D-ribitylamino)uracil + L-3,4-Dihydroxybutan-2-one 4-phosphate <=> 6,7-Dimethyl-8-(D-ribityl)lumazine. 5-Amino-6-(1-D-ribitylamino)uracil + L-3,4-Dihydroxybutan-2-one 4-phosphate <=> 6,7-Dimethyl-8-(D-ribityl)lumazine + 2 H2O + Orthophosphate (R04457, EC 2.5.1.78). Catalysed by 6,7-dimethyl-8-ribityllumazine synthase: ribH (ING2E5A_0943).
Step 7: 6,7-Dimethyl-8-(D-ribityl)lumazine <=> Riboflavin. 2 6,7-Dimethyl-8-(D-ribityl)lumazine <=> Riboflavin + 5-Amino-6-(1-D-ribitylamino)uracil (R00066, EC 2.5.1.9). Catalysed by riboflavin synthase: ribE (ING2E5A_2487).
Step 8: Riboflavin <=> FMN. ATP + Riboflavin <=> ADP + FMN (R00549, EC 2.7.1.26). Catalysed by riboflavin kinase / FMN adenylyltransferase: ribC (ING2E5A_0515).
Step 9: FMN <=> FAD. ATP + FMN <=> Diphosphate + FAD (R00161, EC 2.7.7.2). Catalysed by riboflavin kinase / FMN adenylyltransferase: ribC.

C5 isoprenoid biosynthesis, non-mevalonate pathway (module M00096, partly present)
Step 1: D-Glyceraldehyde 3-phosphate + Pyruvate <=> 1-Deoxy-D-xylulose 5-phosphate. Pyruvate + D-Glyceraldehyde 3-phosphate <=> 1-Deoxy-D-xylulose 5-phosphate + CO2 (R05636, EC 2.2.1.7). Catalysed by 1-deoxy-D-xylulose-5-phosphate synthase: dxs (ING2E5A_2110).
Step 2: 1-Deoxy-D-xylulose 5-phosphate <=> 2-C-Methyl-D-erythritol 4-phosphate. 2-C-Methyl-D-erythritol 4-phosphate + NADP+ <=> 1-Deoxy-D-xylulose 5-phosphate + NADPH + H+ (R05688, EC 1.1.1.267). Catalysed by 1-deoxy-D-xylulose-5-phosphate reductoisomerase: dxr (ING2E5A_1321).
Step 3: 2-C-Methyl-D-erythritol 4-phosphate <=> 4-(Cytidine 5'-diphospho)-2-C-methyl-D-erythritol. 2-C-Methyl-D-erythritol 4-phosphate + CTP <=> 4-(Cytidine 5'-diphospho)-2-C-methyl-D-erythritol + Diphosphate (R05633, EC 2.7.7.60). Catalysed by 2-C-methyl-D-erythritol 4-phosphate cytidylyltransferase: ispD (ING2E5A_0131).
Step 4: 4-(Cytidine 5'-diphospho)-2-C-methyl-D-erythritol <=> 2-Phospho-4-(cytidine 5'-diphospho)-2-C-methyl-D-erythritol. 4-(Cytidine 5'-diphospho)-2-C-methyl-D-erythritol + ATP <=> 2-Phospho-4-(cytidine 5'-diphospho)-2-C-methyl-D-erythritol + ADP (R05634, EC 2.7.1.148). Catalysed by 4-diphosphocytidyl-2-C-methyl-D-erythritol kinase: ispE (ING2E5A_2314).
Step 5: 2-Phospho-4-(cytidine 5'-diphospho)-2-C-methyl-D-erythritol <=> 2-C-Methyl-D-erythritol 2,4-cyclodiphosphate. 2-Phospho-4-(cytidine 5'-diphospho)-2-C-methyl-D-erythritol <=> 2-C-Methyl-D-erythritol 2,4-cyclodiphosphate + CMP (R05637, EC 4.6.1.12). Catalysed by 2-C-methyl-D-erythritol 2,4-cyclodiphosphate synthase: ispF (ING2E5A_0474).
Step 6: 2-C-Methyl-D-erythritol 2,4-cyclodiphosphate <=> 1-Hydroxy-2-methyl-2-butenyl 4-diphosphate. 2-C-Methyl-D-erythritol 2,4-cyclodiphosphate + 2 Reduced ferredoxin <=> 1-Hydroxy-2-methyl-2-butenyl 4-diphosphate + H2O + 2 Oxidized ferredoxin (R08689, EC 1.17.7.1). Catalysed by (E)-4-hydroxy-3-methylbut-2-enyl-diphosphate synthase: ispG (ING2E5A_0319). Alternatively: 1-Hydroxy-2-methyl-2-butenyl 4-diphosphate + H2O + Oxidized flavodoxin <=> 2-C-Methyl-D-erythritol 2,4-cyclodiphosphate + Reduced flavodoxin (R10859, EC 1.17.7.3). Catalysed by (E)-4-hydroxy-3-methylbut-2-enyl-diphosphate synthase: ispG.
Step 7: 1-Hydroxy-2-methyl-2-butenyl 4-diphosphate <=> Isopentenyl diphosphate. 1-Hydroxy-2-methyl-2-butenyl 4-diphosphate + 2 Reduced ferredoxin + 2 H+ <=> Isopentenyl diphosphate + 2 Oxidized ferredoxin + H2O (R05884, EC 1.17.7.4). Catalysed by 4-hydroxy-3-methylbut-2-en-1-yl diphosphate reductase: ispH (ING2E5A_1048).
Step 8: Isopentenyl diphosphate <=> Dimethylallyl diphosphate. Reaction R01123. No gene is listed for this step.

Menaquinone biosynthesis, chorismate (+ polyprenyl-PP) => menaquinol (module M00116, partly present)
Step 1: Chorismate <=> Isochorismate (R01717, EC 5.4.4.2). Catalysed by isochorismate synthase: vibC (ING2E5A_0608).
Step 2: Isochorismate <=> 2-Succinyl-5-enolpyruvyl-6-hydroxy-3-cyclohexene-1-carboxylate. Isochorismate + 2-Oxoglutarate <=> 2-Succinyl-5-enolpyruvyl-6-hydroxy-3-cyclohexene-1-carboxylate + CO2 (R08165, EC 2.2.1.9). Catalysed by 2-succinyl-5-enolpyruvyl-6-hydroxy-3-cyclohexene-1-carboxylate synthase: menD (ING2E5A_0607).
Step 3: 2-Succinyl-5-enolpyruvyl-6-hydroxy-3-cyclohexene-1-carboxylate <=> (1R,6R)-6-Hydroxy-2-succinylcyclohexa-2,4-diene-1-carboxylate. Reaction R08166. No gene is listed for this step.
Step 4: (1R,6R)-6-Hydroxy-2-succinylcyclohexa-2,4-diene-1-carboxylate <=> 2-Succinylbenzoate. 2-Succinylbenzoate + H2O <=> (1R,6R)-6-Hydroxy-2-succinylcyclohexa-2,4-diene-1-carboxylate (R04031, EC 4.2.1.113). Catalysed by o-succinylbenzoate synthase: menC (ING2E5A_0605).
Step 5: 2-Succinylbenzoate <=> 2-Succinylbenzoyl-CoA. ATP + 2-Succinylbenzoate + CoA <=> AMP + Diphosphate + 2-Succinylbenzoyl-CoA (R04030, EC 6.2.1.26). Catalysed by o-succinylbenzoate---CoA ligase: ING2E5A_0604.
Step 6: 2-Succinylbenzoyl-CoA <=> 1,4-Dihydroxy-2-naphthoyl-CoA. 2-Succinylbenzoyl-CoA <=> 1,4-Dihydroxy-2-naphthoyl-CoA + H2O (R07263, EC 4.1.3.36). Catalysed by naphthoate synthase: menB (ING2E5A_0606).
Step 7: 1,4-Dihydroxy-2-naphthoyl-CoA <=> 1,4-Dihydroxy-2-naphthoate. Reaction R07262. No gene is listed for this step.
Step 8: 1,4-Dihydroxy-2-naphthoate + all-trans-Polyprenyl diphosphate <=> Demethylmenaquinol. all-trans-Polyprenyl diphosphate + 1,4-Dihydroxy-2-naphthoate <=> Demethylmenaquinol + Diphosphate + CO2 (R10757, EC 2.5.1.74). Catalysed by 1,4-dihydroxy-2-naphthoate polyprenyltransferase: menA (ING2E5A_1372).
Step 9: Demethylmenaquinol <=> Menaquinol. Demethylmenaquinol + S-Adenosyl-L-methionine <=> Menaquinol + S-Adenosyl-L-homocysteine (R09736, EC 2.1.1.163). Catalysed by demethylmenaquinone methyltransferase / 2-methoxy-6-polyprenyl-1,4-benzoquinol methylase: menG (ING2E5A_0592).

Shikimate pathway, phosphoenolpyruvate + erythrose-4P => chorismate (module M00022, partly present)
Step 1: Phosphoenolpyruvate + D-Erythrose 4-phosphate <=> 2-Dehydro-3-deoxy-D-arabino-heptonate 7-phosphate. Reaction R01826. No gene is listed for this step.
Step 2: 2-Dehydro-3-deoxy-D-arabino-heptonate 7-phosphate <=> 3-Dehydroquinate. 2-Dehydro-3-deoxy-D-arabino-heptonate 7-phosphate <=> 3-Dehydroquinate + Orthophosphate (R03083, EC 4.2.3.4). Catalysed by 3-dehydroquinate synthase: aroB (ING2E5A_1768).
Step 3: 3-Dehydroquinate <=> 3-Dehydroshikimate. 3-Dehydroquinate <=> 3-Dehydroshikimate + H2O (R03084, EC 4.2.1.10). Catalysed by 3-dehydroquinate dehydratase II: aroQ (ING2E5A_2666).
Step 4: 3-Dehydroshikimate <=> Shikimate. Reaction R02413. No gene is listed for this step.
Step 5: Shikimate <=> Shikimate 3-phosphate. ATP + Shikimate <=> ADP + Shikimate 3-phosphate (R02412, EC 2.7.1.71). Catalysed by shikimate kinase: aroK (ING2E5A_0934).
Step 6: Shikimate 3-phosphate <=> 5-O-(1-Carboxyvinyl)-3-phosphoshikimate. Phosphoenolpyruvate + Shikimate 3-phosphate <=> Orthophosphate + 5-O-(1-Carboxyvinyl)-3-phosphoshikimate (R03460, EC 2.5.1.19). Catalysed by 3-phosphoshikimate 1-carboxyvinyltransferase: aroA (ING2E5A_0431).
Step 7: 5-O-(1-Carboxyvinyl)-3-phosphoshikimate <=> Chorismate. 5-O-(1-Carboxyvinyl)-3-phosphoshikimate <=> Chorismate + Orthophosphate (R01714, EC 4.2.3.5). Catalysed by chorismate synthase: aroC (ING2E5A_2278).

Threonine biosynthesis, aspartate => homoserine => threonine (module M00018, partly present)
Step 1: L-Aspartate <=> 4-Phospho-L-aspartate. Reaction R00480 (ask, thrA), as in step 1 of module M00527.
Step 2: 4-Phospho-L-aspartate <=> L-Aspartate 4-semialdehyde. Reaction R02291 (asd), as in step 2 of module M00527.
Step 3: L-Aspartate 4-semialdehyde <=> L-Homoserine. L-Homoserine + NAD+ <=> L-Aspartate 4-semialdehyde + NADH + H+ (R01773, EC 1.1.1.3). Catalysed by bifunctional aspartokinase / homoserine dehydrogenase 1: thrA. Alternatively: L-Homoserine + NADP+ <=> L-Aspartate 4-semialdehyde + NADPH + H+ (R01775, EC 1.1.1.3). Catalysed by bifunctional aspartokinase / homoserine dehydrogenase 1: thrA.
Step 4: L-Homoserine <=> O-Phospho-L-homoserine. Reaction R01771. No gene is listed for this step.
Step 5: O-Phospho-L-homoserine <=> L-Threonine. O-Phospho-L-homoserine + H2O <=> L-Threonine + Orthophosphate (R01466, EC 4.2.3.1). Catalysed by threonine synthase: thrC (ING2E5A_0099).

Glyoxylate cycle (module M00012, partly present)
Step 1: Acetyl-CoA + Oxaloacetate <=> Citrate. Citrate + CoA <=> Acetyl-CoA + H2O + Oxaloacetate (R00351, EC 2.3.3.1, 2.3.3.5). Catalysed by citrate synthase: gltA (ING2E5A_1114).
Step 2: Citrate <=> cis-Aconitate. Citrate <=> cis-Aconitate + H2O (R01325, EC 4.2.1.3). Catalysed by aconitate hydratase: ACO2 (ING2E5A_1112).
Step 3: cis-Aconitate <=> Isocitrate. Isocitrate <=> cis-Aconitate + H2O (R01900, EC 4.2.1.3). Catalysed by aconitate hydratase: ACO2.
Step 4: Isocitrate <=> Glyoxylate. Reaction R00479. No gene is listed for this step.
Step 5: Acetyl-CoA + Glyoxylate => (S)-Malate. Reaction R00472 or R00473 then R10612. No gene is listed for this step.
Step 6: (S)-Malate <=> Oxaloacetate. (S)-Malate + NAD+ <=> Oxaloacetate + NADH + H+ (R00342, EC 1.1.1.37). Catalysed by malate dehydrogenase: mdh (ING2E5A_2725).

Pantothenate biosynthesis, valine/L-aspartate => pantothenate (module M00119, partly present)
Step 1: L-Valine <=> 3-Methyl-2-oxobutanoic acid. Reaction R01214 (ilvE), as in step 5 of module M00019.
Step 2: 3-Methyl-2-oxobutanoic acid <=> 2-Dehydropantoate. 5,10-Methylenetetrahydrofolate + 3-Methyl-2-oxobutanoic acid + H2O <=> Tetrahydrofolate + 2-Dehydropantoate (R01226, EC 2.1.2.11). Catalysed by 3-methyl-2-oxobutanoate hydroxymethyltransferase: panB (ING2E5A_0660).
Step 3: 2-Dehydropantoate <=> (R)-Pantoate. Reaction R02472. No gene is listed for this step.
Step 4: New starting compound: L-Aspartate <=> beta-Alanine. L-Aspartate <=> beta-Alanine + CO2 (R00489, EC 4.1.1.11). Catalysed by aspartate 1-decarboxylase: panD (ING2E5A_0658).
Step 5: (R)-Pantoate + beta-Alanine <=> Pantothenate. ATP + (R)-Pantoate + beta-Alanine <=> AMP + Diphosphate + Pantothenate (R02473, EC 6.3.2.1). Catalysed by pantoate--beta-alanine ligase: panC (ING2E5A_0659).

Ornithine-ammonia cycle (module M00978, partly present)
Step 1: Ammonia <=> L-Glutamine. ATP + L-Glutamate + Ammonia <=> ADP + Orthophosphate + L-Glutamine (R00253, EC 6.3.1.2). Catalysed by glutamine synthetase: glnA1 (ING2E5A_2386), glnA3 (ING2E5A_2731).
Step 2: L-Glutamine <=> Carbamoyl phosphate. 2 ATP + L-Glutamine + HCO3- + H2O <=> 2 ADP + Orthophosphate + L-Glutamate + Carbamoyl phosphate (R00575, EC 6.3.5.5). Catalysed by carbamoyl-phosphate synthase large subunit: pyr1-3 (ING2E5A_1629).
Step 3: Carbamoyl phosphate <=> L-Citrulline. Reaction R01398. No gene is listed for this step.
Step 4: L-Citrulline <=> N-(L-Arginino)succinate. ATP + L-Citrulline + L-Aspartate <=> AMP + Diphosphate + N-(L-Arginino)succinate (R01954, EC 6.3.4.5). Catalysed by argininosuccinate synthase: argG (ING2E5A_0737).
Step 5: N-(L-Arginino)succinate <=> L-Arginine. N-(L-Arginino)succinate <=> Fumarate + L-Arginine (R01086, EC 4.3.2.1). Catalysed by argininosuccinate lyase: argH (ING2E5A_0731).
Step 6: L-Arginine <=> CO2 + Ammonia. Reaction R13308. No gene is listed for this step.

Phenylalanine biosynthesis, chorismate => phenylpyruvate => phenylalanine (module M00024, partly present)
Step 1: Chorismate <=> Prephenate (R01715, EC 5.4.99.5). Catalysed by chorismate mutase: aroF (ING2E5A_0029).
Step 2: Prephenate <=> Phenylpyruvate. Prephenate <=> Phenylpyruvate + H2O + CO2 (R01373, EC 4.2.1.51). Catalysed by prephenate dehydratase: pheA (ING2E5A_0031).
Step 3: Phenylpyruvate <=> L-Phenylalanine. L-Phenylalanine + 2-Oxoglutarate <=> Phenylpyruvate + L-Glutamate (R00694, EC 2.6.1.1, 2.6.1.9). Catalysed by aspartate aminotransferase: aspC (ING2E5A_1308), aatA (ING2E5A_3029); histidinol-phosphate aminotransferase: hisC.

C10-C20 isoprenoid biosynthesis, bacteria (module M00364, partly present)
Step 1: Dimethylallyl diphosphate + Isopentenyl diphosphate <=> Geranyl diphosphate. Dimethylallyl diphosphate + Isopentenyl diphosphate <=> Diphosphate + Geranyl diphosphate (R01658, EC 2.5.1.1). Catalysed by geranylgeranyl diphosphate synthase, type II: ING2E5A_2938.
Step 2: Geranyl diphosphate + Isopentenyl diphosphate <=> trans,trans-Farnesyl diphosphate. Geranyl diphosphate + Isopentenyl diphosphate <=> Diphosphate + trans,trans-Farnesyl diphosphate (R02003, EC 2.5.1.10). Catalysed by geranylgeranyl diphosphate synthase, type II: ING2E5A_2938.
Step 3: trans,trans-Farnesyl diphosphate + Isopentenyl diphosphate <=> Geranylgeranyl diphosphate. trans,trans-Farnesyl diphosphate + Isopentenyl diphosphate <=> Diphosphate + Geranylgeranyl diphosphate (R02061, EC 2.5.1.29). Catalysed by geranylgeranyl diphosphate synthase, type II: ING2E5A_2938.

Further reactions
  L-Glutamate <=> L-Glutamyl-tRNA(Glu). tRNA(Glu) + L-Glutamate + ATP <=> L-Glutamyl-tRNA(Glu) + Diphosphate + AMP (R05578, EC 6.1.1.17). Catalysed by glutamyl-tRNA synthetase: gltX (ING2E5A_0634).
  Hydroxymethylbilane <=> Uroporphyrinogen III. Hydroxymethylbilane <=> Uroporphyrinogen III + H2O (R03165, EC 4.2.1.75). Catalysed by uroporphyrinogen-III synthase: hemD (ING2E5A_2512).
  Protoporphyrinogen IX <=> Protoporphyrin. Protoporphyrinogen IX + 3 Quinone <=> Protoporphyrin + 3 Hydroquinone (R09489, EC 1.3.5.3). Catalysed by menaquinone-dependent protoporphyrinogen oxidase: ING2E5A_0120.
  Protoporphyrin <=> Heme. Protoporphyrin + Fe2+ <=> Heme + 2 H+ (R00310, EC 4.98.1.1). Catalysed by protoporphyrin/coproporphyrin ferrochelatase: hemH (ING2E5A_2336).
  2-Phosphoglycolate <=> Glycolate. 2-Phosphoglycolate + H2O <=> Glycolate + Orthophosphate (R01334, EC 3.1.3.18). Catalysed by phosphoglycolate phosphatase: cbbZ (ING2E5A_1771).
  Hydrogen peroxide <=> Oxygen. 2 Hydrogen peroxide <=> Oxygen + 2 H2O (R00009, EC 1.11.1.6). Catalysed by catalase: katA (ING2E5A_2016).
  Glyoxylate + L-Glutamate <=> 2-Oxoglutarate + Glycine. Glycine + 2-Oxoglutarate <=> Glyoxylate + L-Glutamate (R00372, EC 2.6.1.-). Catalysed by 2-aminoadipate transaminase: ING2E5A_2682.
  Glycine <=> L-Serine. 5,10-Methylenetetrahydrofolate + Glycine + H2O <=> Tetrahydrofolate + L-Serine (R00945, EC 2.1.2.1). Catalysed by glycine hydroxymethyltransferase: glyA_1 (ING2E5A_0858), glyA_3 (ING2E5A_2556).
  Glycine <=> Ammonia. Glycine + Tetrahydrofolate + NAD+ <=> 5,10-Methylenetetrahydrofolate + Ammonia + CO2 + NADH + H+ (R01221, EC 1.4.1.27). Catalysed by glycine cleavage system P protein (glycine dehydrogenase): gcvP (ING2E5A_1557); dihydrolipoyl dehydrogenase: pdhD1 (ING2E5A_1159), lpdA (ING2E5A_1266), acoL (ING2E5A_1492), pdhD3 (ING2E5A_1803); glycine cleavage system T protein (aminomethyltransferase): gcvT (ING2E5A_2950); glycine cleavage system H protein: gcvH (ING2E5A_1193).
  2-Methoxy-6-all-trans-polyprenyl-1,4-benzoquinol <=> 5-Methoxy-2-methyl-3-(all-trans-polyprenyl)benzene-1,4-diol. S-Adenosyl-L-methionine + 2-Methoxy-6-all-trans-polyprenyl-1,4-benzoquinol <=> S-Adenosyl-L-homocysteine + 5-Methoxy-2-methyl-3-(all-trans-polyprenyl)benzene-1,4-diol (R09737, EC 2.1.1.201). Catalysed by demethylmenaquinone methyltransferase / 2-methoxy-6-polyprenyl-1,4-benzoquinol methylase: menG.
  D-Fructose 6-phosphate <=> D-Mannose 6-phosphate. D-Mannose 6-phosphate <=> D-Fructose 6-phosphate (R00772, EC 5.3.1.8). Catalysed by mannose-6-phosphate isomerase: manA (ING2E5A_2335).
  D-Mannose 6-phosphate <=> D-Mannose 1-phosphate (R01818, EC 5.4.2.8). Catalysed by phosphomannomutase: ING2E5A_3079.
  D-Mannose 1-phosphate <=> GDP-mannose. GTP + D-Mannose 1-phosphate <=> Diphosphate + GDP-mannose (R00885, EC 2.7.7.13). Catalysed by mannose-1-phosphate guanylyltransferase: manC (ING2E5A_2732).
  Anthraniloyl-CoA <=> 2-Methylquinolin-4-ol. Anthraniloyl-CoA + 2 Malonyl-CoA <=> 2-Methylquinolin-4-ol + 3 CO2 + 3 CoA (R12049, EC 2.3.1.-). Catalysed by acyl carrier protein: acpP (ING2E5A_0688).
  Indoleglycerol phosphate <=> Indole. Indoleglycerol phosphate <=> Indole + D-Glyceraldehyde 3-phosphate (R02340, EC 4.2.1.20). Catalysed by tryptophan synthase alpha chain: trpA; tryptophan synthase beta chain: trpB; tryptophan synthase beta chain: trpB2.
  L-Methionine <=> S-Adenosyl-L-methionine. Orthophosphate + Diphosphate + S-Adenosyl-L-methionine <=> ATP + L-Methionine + H2O (R00177, EC 2.5.1.6). Catalysed by S-adenosylmethionine synthetase: metK (ING2E5A_2515).
  ADP-glucose <=> Amylose. ADP-glucose + Amylose <=> ADP + Amylose (R02421, EC 2.4.1.21). Catalysed by starch synthase: glgA (ING2E5A_0646).
  Amylose <=> Starch (R02110, EC 2.4.1.18). Catalysed by 1,4-alpha-glucan branching enzyme: GLC3 (ING2E5A_2334).
  L-Arogenate <=> L-Phenylalanine. L-Arogenate <=> L-Phenylalanine + H2O + CO2 (R00691, EC 4.2.1.51). Catalysed by prephenate dehydratase: pheA.
  trans,trans-Farnesyl diphosphate <=> di-trans,poly-cis-Undecaprenyl diphosphate. trans,trans-Farnesyl diphosphate + 8 Isopentenyl diphosphate <=> di-trans,poly-cis-Undecaprenyl diphosphate + 8 Diphosphate (R06447, EC 2.5.1.31). Catalysed by undecaprenyl diphosphate synthase: uppS (ING2E5A_0485).
